# Bacterial chemotaxis - Listeria monocytogenes SLCC2479 (serotype 3c)
KEGG pathway lmoy02030
Organism: Listeria monocytogenes SLCC2479 (serotype 3c) (Prokaryotes > Bacteria > Bacilli > Listeria)
Genes are placed on KEGG's reference pathway by orthology. The organism may not use every step.
Class: Cellular Processes > Cell motility

Chemotaxis is the process by which cells sense chemical gradients in their environment and then move towards more favorable conditions. In chemotaxis, events at the receptors control autophosphorylation of the CheA histidine kinase, and the phosphohistidine is the substrate for the response regulator CheY, which catalyzes the transfer of the phosphoryl group to a conserved aspartate. The resulting CheY-P can interact with the switch mechanism in the motor. This interaction causes a change in behavior, such as in direction or speed of rotation of flagella.

Interactions and regulation (reference wiring, genes placed by orthology):
  cheA activates cheY and cheV by phosphorylation.
  cheY acts indirectly on the complex of fliN-1/fliN-2/LMOSLCC2479_0710 [fliN] + fliM + fliG.
  The complex of fliN-1/fliN-2/LMOSLCC2479_0710 [fliN] + fliM + fliG acts indirectly on the complex of motA + motB.
  cheR activates and inhibits LMOSLCC2479_0733 [mcp] by methylation.
  LMOSLCC2479_0733 [mcp] activates cheA.
  fliN-1/fliN-2/LMOSLCC2479_0710 [fliN] inhibits cheY by dephosphorylation.

Genes:
  LMOSLCC2479_0733: putative methyl-accepting chemotaxis protein [K03406]
  cheA (LMOSLCC2479_0702): chemotaxis protein [K03407; EC 2.7.13.3]
  cheY (LMOSLCC2479_0701): chemotaxis response regulator [K03413]
  cheV (LMOSLCC2479_0699): chemotaxis protein [K03415]
  cheR (LMOSLCC2479_0693): chemotaxis protein methyltransferase [K00575; EC 2.1.1.80]
  fliG (LMOSLCC2479_0724): flagellar motor switch protein [K02410]
  fliM (LMOSLCC2479_0709): flagellar motor switch protein [K02416]
  fliN-1 (LMOSLCC2479_0703): putative flagellar motor switch protein [K02417]
  fliN-2 (LMOSLCC2479_0708): putative flagellar motor switch protein [K02417]
  LMOSLCC2479_0710: flagellar motor switch domain protein [K02417]
  motA (LMOSLCC2479_0695): chemotaxis protein [K02556]
  motB (LMOSLCC2479_0696): chemotaxis protein [K02557]
